Glutathione metabolism in Acinetobacter haemolyticus CIP 64 3
Subsystem of AGORA2 Acinetobacter haemolyticus CIP 64 3, a genome-scale metabolic model of Acinetobacter haemolyticus CIP 64 3, version 2.01. It holds 9 reactions and 19 genes.

1. (5-L-Glutamyl)-L-amino-acid 5-glutamyltransferase (cyclizing)
   L-gamma-Glutamyl-L-amino acid ⇌ 5-oxoprolinate + L-2-Amino acid  (cytosol)
   Genes: WP_005081553.1

2. Alanyl Aminopeptidase (Cys-Gly), EC 3.4.11.1, 3.4.11.2, 3.4.11.23, 3.4.13.-, 3.4.13.18
   L-cysteinylglycine + Water → L-cysteine + Glycine  (cytosol)
   Genes: (F927_RS05075 or F927_RS00430 or WP_005080490.1) or F927_RS09590 or F927_RS06365 or F927_RS00130

3. Gamma-Glutamylcysteine Synthetase, EC 6.3.2.2
   ATP + L-cysteine + L-glutamate → ADP + gamma-L-Glutamyl-L-cysteine + proton + hydrogenphosphate  (cytosol)
   Genes: gshA [WP_005087247.1] or F927_RS16155

4. Glutathione Synthetase, EC 6.3.2.3
   ATP + gamma-L-Glutamyl-L-cysteine + Glycine → ADP + Reduced glutathione + proton + hydrogenphosphate  (cytosol)
   Genes: F927_RS15990

5. Glutathione: 15-HPETE oxidoreductase
   15(S)-HPETE(1-) + 2 Reduced glutathione ⇌ Oxidized glutathione + Water + (15S)-15-Hydroxy-5,8,11-cis-13-trans-eicosatetraenoate  (cytosol)
   Genes: F927_RS15995 or WP_005087200.1 or DS737_RS07365 [WP_004639367.1] or F927_RS02650 or F927_RS12850 or WP_004637493.1

6. glutathione disulfide reductase, EC 1.8.1.7
   2 Reduced glutathione + Nicotinamide adenine dinucleotide phosphate ⇌ Oxidized glutathione + proton + Nicotinamide adenine dinucleotide phosphate - reduced  (cytosol)
   Genes: F927_RS01525

7. Glutathione Peroxidase, EC 1.11.1.9
   2 Reduced glutathione + Hydrogen peroxide → Oxidized glutathione + 2 Water  (cytosol)
   Genes: (WP_004637493.1 or DS737_RS07365 [WP_004639367.1] or WP_005087200.1 or F927_RS02650 or F927_RS12850 or F927_RS15995) or (F927_RS12850 or WP_005087200.1 or DS737_RS07365 [WP_004639367.1] or F927_RS02650 or F927_RS15995 or WP_004637493.1)

8. (5-L-Glutamyl)-L-Amino-Acid 5-Glutamyltransferase (Cyclizing), EC 2.3.2.4
   gamma-L-Glutamyl-L-cysteine → 5-oxoprolinate + L-cysteine  (cytosol)
   Genes: WP_005081553.1

9. trypanothione:hydroperoxide oxidoreductase
   N1,N8-Bis(glutathionyl)spermidine + Hydroperoxide ⇌ Water + ROH + Trypanothione disulfide  (cytosol)
   Genes: WP_035367023.1 or WP_005084549.1